Fatty acid synthesis in Enterococcus faecium UAA721
Subsystem of AGORA2 Enterococcus faecium UAA721, a genome-scale metabolic model of Enterococcus faecium UAA721, version 2.01. It holds 90 reactions and 5 genes.

- 2-methylpropionyl-ACP,isobutyryl-ACP + proton + Malonyl-[acyl-carrier protein] → 4-methyl-3-oxo-pentanoyl-ACP + acyl carrier protein + Carbon dioxide in the cytosol. 2-methylpropionyl-ACPmalonyl-[acyl-carrier-protein] C-acyltransferase (decarboxylating) (EC 2.3.1.41), encoded by SKC_RS10595 and SKC_RS10575. MetaNetX MNXR47568.
- 4-methyl-3-oxo-pentanoyl-ACP + proton + Nicotinamide adenine dinucleotide phosphate - reduced ⇌ 4-methyl-3-hydroxy-pentanoyl-ACP + Nicotinamide adenine dinucleotide phosphate in the cytosol. 4-methyl-3-oxo-pentanoyl-ACPNADP+ oxidoreductase (EC 1.1.1.100), encoded by SKC_RS10580 or SKC_RS04085. MetaNetX MNXR27684.
- 3-methylbutanoyl-ACP,isovaleryl-ACP + proton + Malonyl-[acyl-carrier protein] → 5-methyl-3-oxo-hexanoyl-ACP + acyl carrier protein + Carbon dioxide in the cytosol. 3-methylbutanoyl-ACPmalonyl-[acyl-carrier-protein] C-acyltransferase (decarboxylating) (EC 2.3.1.41), encoded by SKC_RS10575 and SKC_RS10595. MetaNetX MNXR47561.
- 5-methyl-3-oxo-hexanoyl-ACP + proton + Nicotinamide adenine dinucleotide phosphate - reduced ⇌ 5-methyl-3-hydroxy-hexanoyl-ACP + Nicotinamide adenine dinucleotide phosphate in the cytosol. 5-methyl-3-oxo-hexanoyl-ACPNADP+ oxidoreductase (EC 1.1.1.100), encoded by SKC_RS10580 or SKC_RS04085. MetaNetX MNXR27659.
- 5-methyl-3-hydroxy-hexanoyl-ACP → 5-methyl-trans-hex-2-enoyl-ACP + Water in the cytosol. 5-methyl-3-hydroxy-hexanoyl-ACP hydro-lyase (EC 4.2.1.59), no gene assigned. MetaNetX MNXR27660.
- 5-methyl-trans-hex-2-enoyl-ACP + proton + Nicotinamide adenine dinucleotide - reduced → 5-methyl-hexanoyl-ACP + Nicotinamide adenine dinucleotide in the cytosol. 5-methyl-trans-hex-2-enoyl-ACPNAD+ oxidoreductase (A-specific) (EC 1.3.1.9), encoded by SKC_RS15010. MetaNetX MNXR27713.
- 5-methyl-hexanoyl-ACP + proton + Malonyl-[acyl-carrier protein] → 7-methyl-3-oxo-octanoyl-ACP + acyl carrier protein + Carbon dioxide in the cytosol. 5-methyl-hexanoyl-ACPmalonyl-[acyl-carrier-protein] C-acyltransferase (decarboxylating) (EC 2.3.1.41), encoded by SKC_RS10595 and SKC_RS10575. MetaNetX MNXR47562.
- 7-methyl-3-oxo-octanoyl-ACP + proton + Nicotinamide adenine dinucleotide phosphate - reduced ⇌ 7-methyl-3-hydroxy-octanoyl-ACP + Nicotinamide adenine dinucleotide phosphate in the cytosol. 7-methyl-3-oxo-octanoyl-ACPNADP+ oxidoreductase (EC 1.1.1.100), encoded by SKC_RS10580 or SKC_RS04085. MetaNetX MNXR27663.
- 7-methyl-3-hydroxy-octanoyl-ACP → 7-methyl-trans-oct-2-enoyl-ACP + Water in the cytosol. 7-methyl-3-hydroxy-octanoyl-ACP hydro-lyase (EC 4.2.1.59), no gene assigned. MetaNetX MNXR27664.
- 7-methyl-trans-oct-2-enoyl-ACP + proton + Nicotinamide adenine dinucleotide - reduced → 7-methyl-octanoyl-ACP + Nicotinamide adenine dinucleotide in the cytosol. 7-methyl-trans-oct-2-enoyl-ACPNAD+ oxidoreductase (A-specific) (EC 1.3.1.9), encoded by SKC_RS15010. MetaNetX MNXR27714.
- 7-methyl-octanoyl-ACP + proton + Malonyl-[acyl-carrier protein] → 9-methyl-3-oxo-decanoyl-ACP + acyl carrier protein + Carbon dioxide in the cytosol. 7-methyl-octanoyl-ACPmalonyl-[acyl-carrier-protein] C-acyltransferase (decarboxylating) (EC 2.3.1.41), encoded by SKC_RS10595 and SKC_RS10575. MetaNetX MNXR47563.
- 9-methyl-3-oxo-decanoyl-ACP + proton + Nicotinamide adenine dinucleotide phosphate - reduced ⇌ 9-methyl-3-hydroxy-decanoyl-ACP + Nicotinamide adenine dinucleotide phosphate in the cytosol. 9-methyl-3-oxo-decanoyl-ACPNADP+ oxidoreductase (EC 1.1.1.100), encoded by SKC_RS10580 or SKC_RS04085. MetaNetX MNXR27667.
- 9-methyl-3-hydroxy-decanoyl-ACP → 9-methyl-trans-dec-2-enoyl-ACP + Water in the cytosol. 9-methyl-3-hydroxy-decanoyl-ACP hydro-lyase (EC 4.2.1.59), no gene assigned. MetaNetX MNXR27668.
- 9-methyl-trans-dec-2-enoyl-ACP + proton + Nicotinamide adenine dinucleotide - reduced → 9-methyl-decanoyl-ACP + Nicotinamide adenine dinucleotide in the cytosol. 9-methyl-trans-dec-2-enoyl-ACPNAD+ oxidoreductase (A-specific) (EC 1.3.1.9), encoded by SKC_RS15010. MetaNetX MNXR27715.
- 9-methyl-decanoyl-ACP + proton + Malonyl-[acyl-carrier protein] → 11-methyl-3-oxo-dodecanoyl-ACP + acyl carrier protein + Carbon dioxide in the cytosol. 9-methyl-decanoyl-ACPmalonyl-[acyl-carrier-protein] C-acyltransferase (decarboxylating) (EC 2.3.1.41), encoded by SKC_RS10575 and SKC_RS10595. MetaNetX MNXR47564.
- 11-methyl-3-oxo-dodecanoyl-ACP + proton + Nicotinamide adenine dinucleotide phosphate - reduced ⇌ 11-methyl-3-hydroxy-dodecanoyl-ACP + Nicotinamide adenine dinucleotide phosphate in the cytosol. 11-methyl-3-oxo-dodecanoyl-ACPNADP+ oxidoreductase (EC 1.1.1.100), encoded by SKC_RS04085 or SKC_RS10580. MetaNetX MNXR27671.
- 11-methyl-3-hydroxy-dodecanoyl-ACP → 11-methyl-trans-dodec-2-enoyl-ACP + Water in the cytosol. 11-methyl-3-hydroxy-dodecanoyl-ACP hydro-lyase (EC 4.2.1.59), no gene assigned. MetaNetX MNXR27672.
- 11-methyl-trans-dodec-2-enoyl-ACP + proton + Nicotinamide adenine dinucleotide - reduced → 11-methyl-dodecanoyl-ACP + Nicotinamide adenine dinucleotide in the cytosol. 11-methyl-trans-dodec-2-enoyl-ACPNAD+ oxidoreductase (A-specific) (EC 1.3.1.9), encoded by SKC_RS15010. MetaNetX MNXR27716.
- 11-methyl-dodecanoyl-ACP + proton + Malonyl-[acyl-carrier protein] → 13-methyl-3-oxo-tetra-decanoyl-ACP + acyl carrier protein + Carbon dioxide in the cytosol. 11-methyl-dodecanoyl-ACPmalonyl-[acyl-carrier-protein] C-acyltransferase (decarboxylating) (EC 2.3.1.41), encoded by SKC_RS10575 and SKC_RS10595. MetaNetX MNXR47565.
- 13-methyl-3-oxo-tetra-decanoyl-ACP + proton + Nicotinamide adenine dinucleotide phosphate - reduced ⇌ 13-methyl-3-hydroxy-tetra-decanoyl-ACP + Nicotinamide adenine dinucleotide phosphate in the cytosol. 13-methyl-3-oxo-tetra-decanoyl-ACPNADP+ oxidoreductase (EC 1.1.1.100), encoded by SKC_RS04085 or SKC_RS10580. MetaNetX MNXR27675.
- 13-methyl-3-hydroxy-tetra-decanoyl-ACP → 13-methyl-trans-tetra-dec-2-enoyl-ACP + Water in the cytosol. 13-methyl-3-hydroxy-tetra-decanoyl-ACP hydro-lyase (EC 4.2.1.59), no gene assigned. MetaNetX MNXR27676.
- 13-methyl-trans-tetra-dec-2-enoyl-ACP + proton + Nicotinamide adenine dinucleotide - reduced → 13-methyl-tetra-decanoyl-ACP + Nicotinamide adenine dinucleotide in the cytosol. 13-methyl-trans-tetra-dec-2-enoyl-ACPNAD+ oxidoreductase (A-specific) (EC 1.3.1.9), encoded by SKC_RS15010. MetaNetX MNXR27717.
- 13-methyl-tetra-decanoyl-ACP + proton + Malonyl-[acyl-carrier protein] → 15-methyl-3-oxo-hexa-decanoyl-ACP + acyl carrier protein + Carbon dioxide in the cytosol. 13-methyl-tetra-decanoyl-ACPmalonyl-[acyl-carrier-protein] C-acyltransferase (decarboxylating) (EC 2.3.1.41), encoded by SKC_RS10575 and SKC_RS10595. MetaNetX MNXR47566.
- 15-methyl-3-oxo-hexa-decanoyl-ACP + proton + Nicotinamide adenine dinucleotide phosphate - reduced ⇌ 15-methyl-3-hydroxy-hexa-decanoyl-ACP + Nicotinamide adenine dinucleotide phosphate in the cytosol. 15-methyl-3-oxo-hexa-decanoyl-ACPNADP+ oxidoreductase (EC 1.1.1.100), encoded by SKC_RS04085 or SKC_RS10580. MetaNetX MNXR27679.
- 15-methyl-3-hydroxy-hexa-decanoyl-ACP → 15-methyl-trans-hexa-dec-2-enoyl-ACP + Water in the cytosol. 15-methyl-3-hydroxy-hexa-decanoyl-ACP hydro-lyase (EC 4.2.1.59), no gene assigned. MetaNetX MNXR27680.
- 15-methyl-trans-hexa-dec-2-enoyl-ACP + proton + Nicotinamide adenine dinucleotide - reduced → 15-methyl-hexa-decanoyl-ACP + Nicotinamide adenine dinucleotide in the cytosol. 15-methyl-trans-hexa-dec-2-enoyl-ACPNAD+ oxidoreductase (A-specific) (EC 1.3.1.9), encoded by SKC_RS15010. MetaNetX MNXR27718.
- 2-methylbutanoyl-ACP,2-methylbutyryl-ACP + proton + Malonyl-[acyl-carrier protein] → 4-methyl-3-oxo-hexanoyl-ACP + acyl carrier protein + Carbon dioxide in the cytosol. 4-methyl-3-oxo-hexanoyl-ACPmalonyl-[acyl-carrier-protein] C-acyltransferase (decarboxylating) (EC 2.3.1.41), encoded by SKC_RS10575 and SKC_RS10595. MetaNetX MNXR47554.
- 4-methyl-3-oxo-hexanoyl-ACP + proton + Nicotinamide adenine dinucleotide phosphate - reduced ⇌ 4-methyl-3-hydroxy-hexanoyl-ACP + Nicotinamide adenine dinucleotide phosphate in the cytosol. 4-methyl-3-oxo-hexanoyl-ACPNADP+ oxidoreductase (EC 1.1.1.100), encoded by SKC_RS10580 or SKC_RS04085. MetaNetX MNXR27634.
- 4-methyl-3-hydroxy-hexanoyl-ACP → 4-methyl-trans-hex-2-enoyl-ACP + Water in the cytosol. 4-methyl-3-hydroxy-hexanoyl-ACP hydro-lyase (EC 4.2.1.59), no gene assigned. MetaNetX MNXR27635.
- 4-methyl-trans-hex-2-enoyl-ACP + proton + Nicotinamide adenine dinucleotide - reduced → 4-methyl-hexanoyl-ACP + Nicotinamide adenine dinucleotide in the cytosol. 4-methyl-trans-hex-2-enoyl-ACPNAD+ oxidoreductase (A-specific) (EC 1.3.1.9), encoded by SKC_RS15010. MetaNetX MNXR27707.
- 4-methyl-hexanoyl-ACP + proton + Malonyl-[acyl-carrier protein] → 6-methyl-3-oxo-octanoyl-ACP + acyl carrier protein + Carbon dioxide in the cytosol. 4-methyl-hexanoyl-ACPmalonyl-[acyl-carrier-protein] C-acyltransferase (decarboxylating) (EC 2.3.1.41), encoded by SKC_RS10595 and SKC_RS10575. MetaNetX MNXR47555.
- 6-methyl-3-oxo-octanoyl-ACP + proton + Nicotinamide adenine dinucleotide phosphate - reduced ⇌ 6-methyl-3-hydroxy-octanoyl-ACP + Nicotinamide adenine dinucleotide phosphate in the cytosol. 6-methyl-3-oxo-octanoyl-ACPNADP+ oxidoreductase (EC 1.1.1.100), encoded by SKC_RS10580 or SKC_RS04085. MetaNetX MNXR27638.
- 6-methyl-3-hydroxy-octanoyl-ACP → 6-methyl-trans-oct-2-enoyl-ACP + Water in the cytosol. 6-methyl-3-hydroxy-octanoyl-ACP hydro-lyase (EC 4.2.1.59), no gene assigned. MetaNetX MNXR27639.
- 6-methyl-trans-oct-2-enoyl-ACP + proton + Nicotinamide adenine dinucleotide - reduced → 6-methyl-octanoyl-ACP + Nicotinamide adenine dinucleotide in the cytosol. 6-methyl-trans-oct-2-enoyl-ACPNAD+ oxidoreductase (A-specific) (EC 1.3.1.9), encoded by SKC_RS15010. MetaNetX MNXR27708.
- 6-methyl-octanoyl-ACP + proton + Malonyl-[acyl-carrier protein] → 8-methyl-3-oxo-decanoyl-ACP + acyl carrier protein + Carbon dioxide in the cytosol. 6-methyl-octanoyl-ACPmalonyl-[acyl-carrier-protein] C-acyltransferase (decarboxylating) (EC 2.3.1.41), encoded by SKC_RS10595 and SKC_RS10575. MetaNetX MNXR47556.
- 8-methyl-3-oxo-decanoyl-ACP + proton + Nicotinamide adenine dinucleotide phosphate - reduced ⇌ 8-methyl-3-hydroxy-decanoyl-ACP + Nicotinamide adenine dinucleotide phosphate in the cytosol. 8-methyl-3-oxo-decanoyl-ACPNADP+ oxidoreductase (EC 1.1.1.100), encoded by SKC_RS10580 or SKC_RS04085. MetaNetX MNXR27642.
- 8-methyl-3-hydroxy-decanoyl-ACP → 8-methyl-trans-dec-2-enoyl-ACP + Water in the cytosol. 8-methyl-3-hydroxy-decanoyl-ACP hydro-lyase (EC 4.2.1.59), no gene assigned. MetaNetX MNXR27643.
- 8-methyl-trans-dec-2-enoyl-ACP + proton + Nicotinamide adenine dinucleotide - reduced → 8-methyl-decanoyl-ACP + Nicotinamide adenine dinucleotide in the cytosol. 8-methyl-trans-dec-2-enoyl-ACPNAD+ oxidoreductase (A-specific) (EC 1.3.1.9), encoded by SKC_RS15010. MetaNetX MNXR27709.
- 8-methyl-decanoyl-ACP + proton + Malonyl-[acyl-carrier protein] → 10-methyl-3-oxo-dodecanoyl-ACP + acyl carrier protein + Carbon dioxide in the cytosol. 8-methyl-decanoyl-ACPmalonyl-[acyl-carrier-protein] C-acyltransferase (decarboxylating) (EC 2.3.1.41), encoded by SKC_RS10595 and SKC_RS10575. MetaNetX MNXR47557.
- 10-methyl-3-oxo-dodecanoyl-ACP + proton + Nicotinamide adenine dinucleotide phosphate - reduced ⇌ 10-methyl-3-hydroxy-dodecanoyl-ACP + Nicotinamide adenine dinucleotide phosphate in the cytosol. 10-methyl-3-oxo-dodecanoyl-ACPNADP+ oxidoreductase (EC 1.1.1.100), encoded by SKC_RS10580 or SKC_RS04085. MetaNetX MNXR27646.
- 10-methyl-3-hydroxy-dodecanoyl-ACP → 10-methyl-trans-dodec-2-enoyl-ACP + Water in the cytosol. 10-methyl-3-hydroxy-dodecanoyl-ACP hydro-lyase (EC 4.2.1.59), no gene assigned. MetaNetX MNXR27647.
- 10-methyl-trans-dodec-2-enoyl-ACP + proton + Nicotinamide adenine dinucleotide - reduced → 10-methyl-dodecanoyl-ACP + Nicotinamide adenine dinucleotide in the cytosol. 10-methyl-trans-dodec-2-enoyl-ACPNAD+ oxidoreductase (A-specific) (EC 1.3.1.9), encoded by SKC_RS15010. MetaNetX MNXR27710.
- 10-methyl-dodecanoyl-ACP + proton + Malonyl-[acyl-carrier protein] → 12-methyl-3-oxo-tetra-decanoyl-ACP + acyl carrier protein + Carbon dioxide in the cytosol. 10-methyl-dodecanoyl-ACPmalonyl-[acyl-carrier-protein] C-acyltransferase (decarboxylating) (EC 2.3.1.41), encoded by SKC_RS10595 and SKC_RS10575. MetaNetX MNXR47558.
- 12-methyl-3-oxo-tetra-decanoyl-ACP + proton + Nicotinamide adenine dinucleotide phosphate - reduced ⇌ 12-methyl-3-hydroxy-tetra-decanoyl-ACP + Nicotinamide adenine dinucleotide phosphate in the cytosol. 12-methyl-3-oxo-tetra-decanoyl-ACPNADP+ oxidoreductase (EC 1.1.1.100), encoded by SKC_RS04085 or SKC_RS10580. MetaNetX MNXR27650.
- 12-methyl-3-hydroxy-tetra-decanoyl-ACP → 12-methyl-trans-tetra-dec-2-enoyl-ACP + Water in the cytosol. 12-methyl-3-hydroxy-tetra-decanoyl-ACP hydro-lyase (EC 4.2.1.59), no gene assigned. MetaNetX MNXR27651.
- 12-methyl-trans-tetra-dec-2-enoyl-ACP + proton + Nicotinamide adenine dinucleotide - reduced → 12-methyl-tetra-decanoyl-ACP + Nicotinamide adenine dinucleotide in the cytosol. 12-methyl-trans-tetra-dec-2-enoyl-ACPNAD+ oxidoreductase (A-specific) (EC 1.3.1.9), encoded by SKC_RS15010. MetaNetX MNXR27711.
- 12-methyl-tetra-decanoyl-ACP + proton + Malonyl-[acyl-carrier protein] → 14-methyl-3-oxo-hexa-decanoyl-ACP + acyl carrier protein + Carbon dioxide in the cytosol. 12-methyl-tetra-decanoyl-ACPmalonyl-[acyl-carrier-protein] C-acyltransferase (decarboxylating) (EC 2.3.1.41), encoded by SKC_RS10595 and SKC_RS10575. MetaNetX MNXR47559.
- 14-methyl-3-oxo-hexa-decanoyl-ACP + proton + Nicotinamide adenine dinucleotide phosphate - reduced ⇌ 14-methyl-3-hydroxy-hexa-decanoyl-ACP + Nicotinamide adenine dinucleotide phosphate in the cytosol. 14-methyl-3-oxo-hexa-decanoyl-ACPNADP+ oxidoreductase (EC 1.1.1.100), encoded by SKC_RS04085 or SKC_RS10580. MetaNetX MNXR27654.
- 14-methyl-3-hydroxy-hexa-decanoyl-ACP → 14-methyl-trans-hexa-dec-2-enoyl-ACP + Water in the cytosol. 14-methyl-3-hydroxy-hexa-decanoyl-ACP hydro-lyase (EC 4.2.1.59), no gene assigned. MetaNetX MNXR27655.
- 14-methyl-trans-hexa-dec-2-enoyl-ACP + proton + Nicotinamide adenine dinucleotide - reduced → 14-methyl-hexa-decanoyl-ACP + Nicotinamide adenine dinucleotide in the cytosol. 14-methyl-trans-hexa-dec-2-enoyl-ACPNAD+ oxidoreductase (A-specific) (EC 1.3.1.9), encoded by SKC_RS15010. MetaNetX MNXR27712.
- proton + Nicotinamide adenine dinucleotide - reduced + trans-Dec-2-enoyl-[acyl-carrier protein] → Decanoyl-ACP (n-C10:0ACP) + Nicotinamide adenine dinucleotide in the cytosol. enoyl-[acyl-carrier-protein] reductase (NADH) (n-C10:0) (EC 1.3.1.9), encoded by SKC_RS15010. MetaNetX MNXR68768.
- Decanoyl-ACP (n-C10:0ACP) + proton + Malonyl-[acyl-carrier protein] → 3-Oxododecanoyl-[acyl-carrier protein] + acyl carrier protein + Carbon dioxide in the cytosol. 3-oxoacyl-[acyl-carrier-protein] synthase (n-C12:0) (EC 2.3.1.41), encoded by SKC_RS10595 and SKC_RS10575. MetaNetX MNXR81381.
- 3-Oxododecanoyl-[acyl-carrier protein] + proton + Nicotinamide adenine dinucleotide phosphate - reduced ⇌ (R)-3-Hydroxydodecanoyl-[acyl-carrier protein] + Nicotinamide adenine dinucleotide phosphate in the cytosol. 3-oxoacyl-[acyl-carrier-protein] reductase (n-C12:0) (EC 1.1.1.100), encoded by SKC_RS10580 or SKC_RS04085. MetaNetX MNXR68184.
- 10-methyl-trans-undec-2-enoyl-ACP + proton + Nicotinamide adenine dinucleotide - reduced → 10-methyl-undecanoyl-ACP + Nicotinamide adenine dinucleotide in the cytosol. 10-methyl-trans-undec-2-enoyl-ACPNAD+ oxidoreductase (A-specific) (EC 1.3.1.9), encoded by SKC_RS15010. MetaNetX MNXR27722.
- 10-methyl-undecanoyl-ACP + proton + Malonyl-[acyl-carrier protein] → 12-methyl-3-oxo-tridecanoyl-ACP + acyl carrier protein + Carbon dioxide in the cytosol. 10-methyl-undecanoyl-ACPmalonyl-[acyl-carrier-protein] C-acyltransferase (decarboxylating) (EC 2.3.1.41), encoded by SKC_RS10595 and SKC_RS10575. MetaNetX MNXR47572.
- 12-methyl-3-oxo-tridecanoyl-ACP + proton + Nicotinamide adenine dinucleotide phosphate - reduced ⇌ 12-methyl-3-hydroxy-tridecanoyl-ACP + Nicotinamide adenine dinucleotide phosphate in the cytosol. 12-methyl-3-oxo-tridecanoyl-ACPNADP+ oxidoreductase (EC 1.1.1.100), encoded by SKC_RS04085 or SKC_RS10580. MetaNetX MNXR27700.
- proton + Nicotinamide adenine dinucleotide - reduced + trans-Dodec-2-enoyl-[acyl-carrier protein] → Dodecanoyl-ACP (n-C12:0ACP) + Nicotinamide adenine dinucleotide in the cytosol. enoyl-[acyl-carrier-protein] reductase (NADH) (n-C12:0) (EC 1.3.1.9), encoded by SKC_RS15010. MetaNetX MNXR68770.
- Dodecanoyl-ACP (n-C12:0ACP) + proton + Malonyl-[acyl-carrier protein] → 3-Oxotetradecanoyl-[acyl-carrier protein] + acyl carrier protein + Carbon dioxide in the cytosol. 3-oxoacyl-[acyl-carrier-protein] synthase (n-C14:0) (EC 2.3.1.41), encoded by SKC_RS10595 and SKC_RS10575. MetaNetX MNXR81382.
- 3-Oxotetradecanoyl-[acyl-carrier protein] + proton + Nicotinamide adenine dinucleotide phosphate - reduced ⇌ (R)-3-Hydroxytetradecanoyl-[acyl-carrier protein] + Nicotinamide adenine dinucleotide phosphate in the cytosol. 3-oxoacyl-[acyl-carrier-protein] reductase (n-C14:0) (EC 1.1.1.100), encoded by SKC_RS04085 or SKC_RS10580. MetaNetX MNXR68185.
- 12-methyl-trans-tridec-2-enoyl-ACP + proton + Nicotinamide adenine dinucleotide - reduced → 12-methyl-tridecanoyl-ACP + Nicotinamide adenine dinucleotide in the cytosol. 12-methyl-trans-tridec-2-enoyl-ACPNAD+ oxidoreductase (A-specific) (EC 1.3.1.9), encoded by SKC_RS15010. MetaNetX MNXR27723.
- 12-methyl-tridecanoyl-ACP + proton + Malonyl-[acyl-carrier protein] → 14-methyl-3-oxo-pentadecanoyl-ACP + acyl carrier protein + Carbon dioxide in the cytosol. 12-methyl-tridecanoyl-ACPmalonyl-[acyl-carrier-protein] C-acyltransferase (decarboxylating) (EC 2.3.1.41), encoded by SKC_RS10575 and SKC_RS10595. MetaNetX MNXR47573.
- 14-methyl-3-oxo-pentadecanoyl-ACP + proton + Nicotinamide adenine dinucleotide phosphate - reduced ⇌ 14-methyl-3-hydroxy-pentadecanoyl-ACP + Nicotinamide adenine dinucleotide phosphate in the cytosol. 14-methyl-3-oxo-pentadecanoyl-ACPNADP+ oxidoreductase (EC 1.1.1.100), encoded by SKC_RS04085 or SKC_RS10580. MetaNetX MNXR27704.
- proton + Nicotinamide adenine dinucleotide - reduced + trans-Tetradec-2-enoyl-[acyl-carrier protein] → Myristoyl-ACP (n-C14:0ACP) + Nicotinamide adenine dinucleotide in the cytosol. enoyl-[acyl-carrier-protein] reductase (NADH) (n-C14:0) (EC 1.3.1.9), encoded by SKC_RS15010. MetaNetX MNXR68773.
- proton + Malonyl-[acyl-carrier protein] + Myristoyl-ACP (n-C14:0ACP) → 3-Oxohexadecanoyl-[acyl-carrier protein] + acyl carrier protein + Carbon dioxide in the cytosol. 3-oxoacyl-[acyl-carrier-protein] synthase (n-C16:0) (EC 2.3.1.41), encoded by SKC_RS10595 and SKC_RS10575. MetaNetX MNXR81383.
- 3-Oxohexadecanoyl-[acyl-carrier protein] + proton + Nicotinamide adenine dinucleotide phosphate - reduced ⇌ R-3-hydroxypalmitoyl-[acyl-carrier protein] + Nicotinamide adenine dinucleotide phosphate in the cytosol. 3-oxoacyl-[acyl-carrier-protein] reductase (n-C16:0) (EC 1.1.1.100), encoded by SKC_RS10580 or SKC_RS04085. MetaNetX MNXR68186.
- 14-methyl-trans-pentadec-2-enoyl-ACP + proton + Nicotinamide adenine dinucleotide - reduced → 14-methyl-pentadecanoyl-ACP + Nicotinamide adenine dinucleotide in the cytosol. 14-methyl-trans-pentadec-2-enoyl-ACPNAD+ oxidoreductase (A-specific) (EC 1.3.1.9), encoded by SKC_RS15010. MetaNetX MNXR27724.
- proton + Nicotinamide adenine dinucleotide - reduced + trans-Hexadec-2-enoyl-[acyl-carrier protein] → Nicotinamide adenine dinucleotide + Palmitoyl-ACP (n-C16:0ACP) in the cytosol. enoyl-[acyl-carrier-protein] reductase (NADH) (n-C16:0) (EC 1.3.1.9), encoded by SKC_RS15010. MetaNetX MNXR74372.
- proton + Malonyl-[acyl-carrier protein] + Palmitoyl-ACP (n-C16:0ACP) → 3-Oxooctadecanoyl-[acyl-carrier protein] + acyl carrier protein + Carbon dioxide in the cytosol. 3-oxoacyl-[acyl-carrier-protein] synthase (n-C18:0) (EC 2.3.1.41), encoded by SKC_RS10575 and SKC_RS10595. MetaNetX MNXR79893.
- 3-Oxooctadecanoyl-[acyl-carrier protein] + proton + Nicotinamide adenine dinucleotide phosphate - reduced ⇌ (R)-3-Hydroxyoctadecanoyl-[acyl-carrier protein] + Nicotinamide adenine dinucleotide phosphate in the cytosol. 3-oxoacyl-[acyl-carrier-protein] reductase (n-C18:0) (EC 1.1.1.100), encoded by SKC_RS10580 or SKC_RS04085. MetaNetX MNXR27735.
- proton + Nicotinamide adenine dinucleotide - reduced + trans-octadec-2-enoyl-[acyl-carrier protein] → Nicotinamide adenine dinucleotide + Octadecanoyl-ACP (n-C18:0ACP) in the cytosol. enoyl-[acyl-carrier-protein] reductase (NADH) (n-C18:0) (EC 1.3.1.9), encoded by SKC_RS15010. MetaNetX MNXR27738.
- But-2-enoyl-[acyl-carrier protein] + proton + Nicotinamide adenine dinucleotide - reduced → Butyryl-ACP (n-C4:0ACP) + Nicotinamide adenine dinucleotide in the cytosol. enoyl-[acyl-carrier-protein] reductase (NADH) (n-C4:0) (EC 1.3.1.9), encoded by SKC_RS15010.
- Butyryl-ACP (n-C4:0ACP) + proton + Malonyl-[acyl-carrier protein] → 3-Oxohexanoyl-[acyl-carrier protein] + acyl carrier protein + Carbon dioxide in the cytosol. 3-oxoacyl-[acyl-carrier-protein] synthase (n-C6:0) (EC 2.3.1.41), encoded by SKC_RS10595 and SKC_RS10575. MetaNetX MNXR81385.
- 3-Oxohexanoyl-[acyl-carrier protein] + proton + Nicotinamide adenine dinucleotide phosphate - reduced ⇌ (R)-3-Hydroxyhexanoyl-[acyl-carrier protein] + Nicotinamide adenine dinucleotide phosphate in the cytosol. 3-oxoacyl-[acyl-carrier-protein] reductase (n-C6:0) (EC 1.1.1.100), encoded by SKC_RS04085 or SKC_RS10580. MetaNetX MNXR68190.
- 4-methyl-trans-pent-2-enoyl-ACP + proton + Nicotinamide adenine dinucleotide - reduced → 4-methyl-pentanoyl-ACP + Nicotinamide adenine dinucleotide in the cytosol. 4-methyl-trans-pent-2-enoyl-ACPNAD+ oxidoreductase (A-specific) (EC 1.3.1.9), encoded by SKC_RS15010. MetaNetX MNXR27719.
- 4-methyl-pentanoyl-ACP + proton + Malonyl-[acyl-carrier protein] → 6-methyl-3-oxo-heptanoyl-ACP + acyl carrier protein + Carbon dioxide in the cytosol. 4-methyl-pentanoyl-ACPmalonyl-[acyl-carrier-protein] C-acyltransferase (decarboxylating) (EC 2.3.1.41), encoded by SKC_RS10575 and SKC_RS10595. MetaNetX MNXR47569.
- 6-methyl-3-oxo-heptanoyl-ACP + proton + Nicotinamide adenine dinucleotide phosphate - reduced ⇌ 6-methyl-3-hydroxy-heptanoyl-ACP + Nicotinamide adenine dinucleotide phosphate in the cytosol. 6-methyl-3-oxo-heptanoyl-ACPNADP+ oxidoreductase (EC 1.1.1.100), encoded by SKC_RS10580 or SKC_RS04085. MetaNetX MNXR27688.
- proton + Nicotinamide adenine dinucleotide - reduced + trans-Hex-2-enoyl-[acyl-carrier protein] → Hexanoyl-ACP (n-C6:0ACP) + Nicotinamide adenine dinucleotide in the cytosol. enoyl-[acyl-carrier-protein] reductase (NADH) (n-C6:0) (EC 1.3.1.9), encoded by SKC_RS15010. MetaNetX MNXR68780.
- proton + Hexanoyl-ACP (n-C6:0ACP) + Malonyl-[acyl-carrier protein] → 3-Oxooctanoyl-[acyl-carrier protein] + acyl carrier protein + Carbon dioxide in the cytosol. 3-oxoacyl-[acyl-carrier-protein] synthase (n-C8:0) (EC 2.3.1.41), encoded by SKC_RS10595 and SKC_RS10575. MetaNetX MNXR81386.
- 3-Oxooctanoyl-[acyl-carrier protein] + proton + Nicotinamide adenine dinucleotide phosphate - reduced ⇌ (R)-3-Hydroxyoctanoyl-[acyl-carrier protein] + Nicotinamide adenine dinucleotide phosphate in the cytosol. 3-oxoacyl-[acyl-carrier-protein] reductase (n-C8:0) (EC 1.1.1.100), encoded by SKC_RS10580 or SKC_RS04085. MetaNetX MNXR68191.
- 6-methyl-trans-hept-2-enoyl-ACP + proton + Nicotinamide adenine dinucleotide - reduced → 6-methyl-heptanoyl-ACP + Nicotinamide adenine dinucleotide in the cytosol. 6-methyl-trans-hept-2-enoyl-ACPNAD+ oxidoreductase (A-specific) (EC 1.3.1.9), encoded by SKC_RS15010. MetaNetX MNXR27720.
- 6-methyl-heptanoyl-ACP + proton + Malonyl-[acyl-carrier protein] → 8-methyl-3-oxo-nonanoyl-ACP + acyl carrier protein + Carbon dioxide in the cytosol. 6-methyl-heptanoyl-ACPmalonyl-[acyl-carrier-protein] C-acyltransferase (decarboxylating) (EC 2.3.1.41), encoded by SKC_RS10595 and SKC_RS10575. MetaNetX MNXR47570.
- 8-methyl-3-oxo-nonanoyl-ACP + proton + Nicotinamide adenine dinucleotide phosphate - reduced ⇌ 8-methyl-3-hydroxy-nonanoyl-ACP + Nicotinamide adenine dinucleotide phosphate in the cytosol. 8-methyl-3-oxo-nonanoyl-ACPNADP+ oxidoreductase (EC 1.1.1.100), encoded by SKC_RS10580 or SKC_RS04085. MetaNetX MNXR27692.
- proton + Nicotinamide adenine dinucleotide - reduced + trans-Oct-2-enoyl-[acyl-carrier protein] → Nicotinamide adenine dinucleotide + Octanoyl-ACP (n-C8:0ACP) in the cytosol. enoyl-[acyl-carrier-protein] reductase (NADH) (n-C8:0) (EC 1.3.1.9), encoded by SKC_RS15010. MetaNetX MNXR68782.
- proton + Malonyl-[acyl-carrier protein] + Octanoyl-ACP (n-C8:0ACP) → 3-Oxodecanoyl-[acyl-carrier protein] + acyl carrier protein + Carbon dioxide in the cytosol. 3-oxoacyl-[acyl-carrier-protein] synthase (n-C10:0) (EC 2.3.1.41), encoded by SKC_RS10595 and SKC_RS10575. MetaNetX MNXR81380.
- 3-Oxodecanoyl-[acyl-carrier protein] + proton + Nicotinamide adenine dinucleotide phosphate - reduced ⇌ (R)-3-Hydroxydecanoyl-[acyl-carrier protein] + Nicotinamide adenine dinucleotide phosphate in the cytosol. 3-oxoacyl-[acyl-carrier-protein] reductase (n-C10:0) (EC 1.1.1.100), encoded by SKC_RS10580 or SKC_RS04085. MetaNetX MNXR68183.
- 8-methyl-trans-non-2-enoyl-ACP + proton + Nicotinamide adenine dinucleotide - reduced → 8-methyl-nonanoyl-ACP + Nicotinamide adenine dinucleotide in the cytosol. 8-methyl-trans-non-2-enoyl-ACPNAD+ oxidoreductase (A-specific) (EC 1.3.1.9), encoded by SKC_RS15010. MetaNetX MNXR27721.
- 8-methyl-nonanoyl-ACP + proton + Malonyl-[acyl-carrier protein] → 10-methyl-3-oxo-undecanoyl-ACP + acyl carrier protein + Carbon dioxide in the cytosol. 8-methyl-nonanoyl-ACPmalonyl-[acyl-carrier-protein] C-acyltransferase (decarboxylating) (EC 2.3.1.41), encoded by SKC_RS10575 and SKC_RS10595. MetaNetX MNXR47571.
- 10-methyl-3-oxo-undecanoyl-ACP + proton + Nicotinamide adenine dinucleotide phosphate - reduced ⇌ 10-methyl-3-hydroxy-undecanoyl-ACP + Nicotinamide adenine dinucleotide phosphate in the cytosol. 10-methyl-3-oxo-undecanoyl-ACPNADP+ oxidoreductase (EC 1.1.1.100), encoded by SKC_RS04085 or SKC_RS10580. MetaNetX MNXR27696.
- Acetyl-ACP + proton + Malonyl-[acyl-carrier protein] → acyl carrier protein + Acetoacetyl-ACP + Carbon dioxide in the cytosol. beta-ketoacyl-ACP synthase (EC 2.3.1.41), encoded by SKC_RS10595 and SKC_RS10575. MetaNetX MNXR83172.
- Acetoacetyl-ACP + proton + Nicotinamide adenine dinucleotide phosphate - reduced ⇌ (3R)-3-Hydroxyacyl-[acyl-carrier protein] + Nicotinamide adenine dinucleotide phosphate in the cytosol. 3-oxoacyl-[acyl-carrier-protein] reductase (n-C4:0) (EC 1.1.1.100), encoded by SKC_RS10580 or SKC_RS04085. MetaNetX MNXR74285.